# Integrated stress response (ISR) signaling pathway - Staphylococcus aureus subsp. aureus ED133
KEGG pathway sue04156
Organism: Staphylococcus aureus subsp. aureus ED133 (Prokaryotes > Bacteria > Bacilli > Staphylococcus)
Projected from a reference pathway through KEGG orthologs, so not all of it need apply to this organism.
Class: Cellular Processes > Cell growth and death

Genes:
  SAOV_1825c: tRNA-Met [K14230]
  SAOV_1868c: tRNA-Met [K14230]
  SAOV_1872c: tRNA-Met [K14230]
  SAOV_1873c: tRNA-Met [K14230]
  dnaK (SAOV_1580): chaperone protein [K04043]
  groEL (SAOV_2066c): 60 kDa chaperonin protein [K04077; EC 5.6.1.7]
